Lysine degradation - Pseudomonas sp. HS6
KEGG pathway pshs00310
Organism: Pseudomonas sp. HS6 (Prokaryotes > Bacteria > other Gammaproteobacteria > Pseudomonas)
Genes are placed on KEGG's reference pathway by orthology. The organism may not use every step.
Class: Metabolism > Amino acid metabolism

[Lysine degradation, bacteria, L-lysine => glutarate => succinate/acetyl-CoA (module M00957, complete in this genome)]
(1) L-Lysine => 5-Aminopentanamide. L-Lysine + Oxygen <=> 5-Aminopentanamide + CO2 + H2O (R00449, EC 1.13.12.2). Catalysed by lysine 2-monooxygenase: JJN09_20390.
(2) 5-Aminopentanamide => 5-Aminopentanoate. 5-Aminopentanamide + H2O <=> 5-Aminopentanoate + Ammonia (R02273, EC 3.5.1.30). Catalysed by 5-aminopentanamidase: JJN09_20395.
(3) 5-Aminopentanoate <=> 5-Oxopentanoate. 5-Aminopentanoate + 2-Oxoglutarate <=> 5-Oxopentanoate + L-Glutamate (R02274, EC 2.6.1.48). Catalysed by 4-aminobutyrate aminotransferase / (S)-3-amino-2-methylpropionate transaminase / 5-aminovalerate transaminase: JJN09_13455; 5-aminovalerate/4-aminobutyrate aminotransferase: gabT (JJN09_27620).
(4) 5-Oxopentanoate <=> Glutarate. 5-Oxopentanoate + NAD+ + H2O <=> Glutarate + NADH + H+ (R02401, EC 1.2.1.20). Catalysed by succinate-semialdehyde dehydrogenase / glutarate-semialdehyde dehydrogenase: JJN09_07675, gabD (JJN09_27615).
(5) Glutarate + 2-Oxoglutarate => (S)-2-Hydroxyglutarate + Succinate. Reaction R12216. No gene is listed for this step.
(6) (S)-2-Hydroxyglutarate => 2-Oxoglutarate. Reaction R12217. No gene is listed for this step.
(7) From the product of step 4: Glutarate => Glutaryl-CoA. Glutarate + Succinyl-CoA <=> Glutaryl-CoA + Succinate (R13035, EC 2.8.3.-). Catalysed by glutaryl-CoA transferase: JJN09_26525.
(8) Glutaryl-CoA => Crotonoyl-CoA. Glutaryl-CoA + Electron-transferring flavoprotein <=> Crotonoyl-CoA + Reduced electron-transferring flavoprotein + CO2 (R02488, EC 1.3.8.6). Catalysed by glutaryl-CoA dehydrogenase: JJN09_26520.
(9) Crotonoyl-CoA => (S)-3-Hydroxybutanoyl-CoA. (S)-3-Hydroxybutanoyl-CoA <=> Crotonoyl-CoA + H2O (R03026, EC 4.2.1.17). Catalysed by enoyl-CoA hydratase: JJN09_05080; 3-hydroxyacyl-CoA dehydrogenase / enoyl-CoA hydratase / 3-hydroxybutyryl-CoA epimerase: JJN09_28895; 3-hydroxyacyl-CoA dehydrogenase / enoyl-CoA hydratase / 3-hydroxybutyryl-CoA epimerase / enoyl-CoA isomerase: fadB (JJN09_10815).
(10) (S)-3-Hydroxybutanoyl-CoA <=> Acetoacetyl-CoA. (S)-3-Hydroxybutanoyl-CoA + NAD+ <=> Acetoacetyl-CoA + NADH + H+ (R01975, EC 1.1.1.35). Catalysed by 3-hydroxyacyl-CoA dehydrogenase / enoyl-CoA hydratase / 3-hydroxybutyryl-CoA epimerase: JJN09_28895; 3-hydroxyacyl-CoA dehydrogenase / enoyl-CoA hydratase / 3-hydroxybutyryl-CoA epimerase / enoyl-CoA isomerase: fadB.
(11) Acetoacetyl-CoA => Acetyl-CoA. 2 Acetyl-CoA <=> CoA + Acetoacetyl-CoA (R00238, EC 2.3.1.9). Catalysed by acetyl-CoA C-acetyltransferase: JJN09_05070, JJN09_11110, JJN09_15170, JJN09_28890.

[Further reactions]
Delta1-Piperideine-2-carboxylate => L-Pipecolate. L-Pipecolate + NADP+ <=> Delta1-Piperideine-2-carboxylate + NADPH + H+ (R02203, EC 1.5.1.21). Catalysed by delta1-piperideine-2-carboxylate reductase: JJN09_06420.
L-Pipecolate => (S)-2,3,4,5-Tetrahydropyridine-2-carboxylate. (S)-2,3,4,5-Tetrahydropyridine-2-carboxylate <=> L-Pipecolate (R08414). Catalysed by L-pipecolate oxidase: JJN09_15705.
L-2-Aminoadipate 6-semialdehyde <=> L-2-Aminoadipate (R13037). Catalysed by L-aminoadipate-semialdehyde dehydrogenase: JJN09_15710.
2-Oxoadipate => (R)-2-Hydroxyglutarate. 2-Oxoadipate + Oxygen <=> (R)-2-Hydroxyglutarate + CO2 (R13011, EC 1.13.11.93). Catalysed by 2-oxoadipate dioxygenase/decarboxylase: JJN09_24240.
(R)-2-Hydroxyglutarate <=> 2-Oxoglutarate (R13036, EC 1.1.-.-). Catalysed by (R)-2-hydroxyglutarate dehydrogenase: JJN09_07620.
[Dihydrolipoyllysine-residue succinyltransferase] S-glutaryldihydrolipoyllysine => Glutaryl-CoA. Glutaryl-CoA + Enzyme N6-(dihydrolipoyl)lysine <=> CoA + [Dihydrolipoyllysine-residue succinyltransferase] S-glutaryldihydrolipoyllysine (R02571, EC 2.3.1.61). Catalysed by 2-oxoglutarate dehydrogenase E2 component (dihydrolipoamide succinyltransferase): odhB (JJN09_24790).
Enzyme N6-(dihydrolipoyl)lysine => Enzyme N6-(lipoyl)lysine. Enzyme N6-(dihydrolipoyl)lysine + NAD+ <=> Enzyme N6-(lipoyl)lysine + NADH + H+ (R07618, EC 1.8.1.4). Catalysed by dihydrolipoyl dehydrogenase: lpdA (JJN09_08485), lpdA (JJN09_19960), lpdA (JJN09_24795).
5-Aminopentanal => 5-Aminopentanoate. 5-Aminopentanal + NAD+ + H2O <=> 5-Aminopentanoate + NADH + H+ (R12215, EC 1.2.1.19). Catalysed by aminobutyraldehyde dehydrogenase: JJN09_02105, JJN09_02130.
4-Trimethylammoniobutanal => 4-Trimethylammoniobutanoate. 4-Trimethylammoniobutanal + NAD+ + H2O <=> 4-Trimethylammoniobutanoate + NADH + H+ (R03283, EC 1.2.1.3). Catalysed by aldehyde dehydrogenase (NAD+): JJN09_12445.
4-Trimethylammoniobutanoate => Carnitine. 4-Trimethylammoniobutanoate + 2-Oxoglutarate + Oxygen <=> Carnitine + Succinate + CO2 (R02397, EC 1.14.11.1). Catalysed by gamma-butyrobetaine dioxygenase: JJN09_20785.

[Modules complete in this genome]
Lysine degradation, bacteria, L-lysine => glutarate => succinate/acetyl-CoA (M00957)
